Cardiolipin Biosynthesis CL(15:0/a-15:0/17:0/17:0) (SMP0300363)

Organism: Mus musculus
Category: Metabolite Pathway / Metabolic

Summary:
Cardiolipin (CL) is an important component of the inner mitochondrial membrane where it constitutes about 20% of the total lipid composition. It is essential for the optimal function of numerous enzymes that are involved in mitochondrial energy metabolism (Wikipedia). Cardiolipin biosynthesis occurs mainly in the mitochondria, but there also exists an alternative synthesis route for CDP-diacylglycerol that takes place in the endoplasmic reticulum. This second route may supplement this pathway. All membrane-localized enzymes are coloured dark green in the image. First, dihydroxyacetone phosphate (or glycerone phosphate) from glycolysis is used by the cytosolic enzyme glycerol-3-phosphate dehydrogenase [NAD(+)] to synthesize sn-glycerol 3-phosphate. Second, the mitochondrial outer membrane enzyme glycerol-3-phosphate acyltransferase esterifies an acyl-group to the sn-1 position of sn-glycerol 3-phosphate to form 1-acyl-sn-glycerol 3-phosphate (lysophosphatidic acid or LPA). Third, the enzyme 1-acyl-sn-glycerol-3-phosphate acyltransferase converts LPA into phosphatidic acid (PA or 1,2-diacyl-sn-glycerol 3-phosphate) by esterifying an acyl-group to the sn-2 position of the glycerol backbone. PA is then transferred to the inner mitochondrial membrane to continue cardiolipin synthesis. Fourth, magnesium-dependent phosphatidate cytidylyltransferase catalyzes the conversion of PA into CDP-diacylglycerol. Fifth, CDP-diacylglycerol--glycerol-3-phosphate 3-phosphatidyltransferase synthesizes phosphatidylglycerophosphate (PGP). Sixth, phosphatidylglycerophosphatase and protein-tyrosine phosphatase dephosphorylates PGP to form phosphatidylglycerol (PG). Last, cardiolipin synthase catalyzes the synthesis of cardiolipin by transferring a phosphatidyl group from a second CDP-diacylglycerol to PG. It requires a divalent metal cation cofactor.

References:
PMID 3027100, PMID 3755721, PMID 3015943, PMID 1721057, PMID 16682971, PMID 16141072